Path2Models BMID000000140298: Carotenoid biosynthesis
Organism: Bartonella tribocorum (strain CIP 105476 / IBS 506)
3 reactions and 2 genes.
The model assigns no subsystems; reactions are grouped by the KEGG pathway of their KEGG reaction, so a group may be only a fragment of its pathway. Arrows are two-way because the pipeline did not curate directions.

- 2 Geranylgeranyl diphosphate <-> diphosphate(3-) + (1R,2R,3R)-prephytoene diphosphate in the intracellular. Geranylgeranyl-diphosphate:geranylgeranyl-diphosphate geranylgeranyltransferase (EC 2.5.1.32, 2.5.1.99), encoded by Btr_0850 or MetaCyc_GJEK_754_MONOMER.
- diphosphate(3-) + 15-cis-phytoene <-> (1R,2R,3R)-prephytoene diphosphate in the intracellular. prephytoene diphosphate:geranylgeranyl-diphosphate geranylgeranyltransferase (EC 2.5.1.32), encoded by Btr_0850 or MetaCyc_GJEK_754_MONOMER.
- diphosphate(3-) + all-trans-phytoene <-> (1R,2R,3R)-prephytoene diphosphate in the intracellular. prephytoene diphosphate:geranylgeranyl-diphosphate geranylgeranyltransferase (EC 2.5.1.32, 2.5.1.99), encoded by Btr_0850.

Genes: Btr_0850, MetaCyc_GJEK_754_MONOMER